A KEGG organism pathway
Organism: Turneriella parva (Prokaryotes > Bacteria > Spirochaetota > Turneriella)
Derived from the reference map by orthology, which does not show that the pathway is active here.

[Reactions]
- 2-Hydroxymuconate <=> gamma-Oxalocrotonate (R03966, EC 5.3.2.6). Catalysed by 4-oxalocrotonate tautomerase: Turpa_0860.
- 2-Hydroxy-5-methyl-cis,cis-muconate <=> 2-Oxo-5-methyl-cis-muconate (R05389, EC 5.3.2.6). Catalysed by 4-oxalocrotonate tautomerase: Turpa_0860.
- Phenol => 4-Hydroxybenzoate. 4-Hydroxybenzoate <=> Phenol + CO2 (R01238, EC 4.1.1.61). Catalysed by flavin prenyltransferase: Turpa_1205.
- epsilon-Caprolactone => 6-Hydroxyhexanoic acid. epsilon-Caprolactone + H2O <=> 6-Hydroxyhexanoic acid (R03751, EC 3.1.1.83). Catalysed by epsilon-lactone hydrolase: Turpa_1186.
- (4R,7R)-4-Isopropenyl-7-methyl-2-oxo-oxepanone => (3R)-6-Hydroxy-3-isopropenyl-heptanoate. (4R,7R)-4-Isopropenyl-7-methyl-2-oxo-oxepanone + H2O <=> (3R)-6-Hydroxy-3-isopropenyl-heptanoate (R06390, EC 3.1.1.83). Catalysed by epsilon-lactone hydrolase: Turpa_1186.

The pathway described above: Degradation of aromatic compounds - Turneriella parva
KEGG pathway tpx01220
Class: Pathway map
